One subsystem of Mergem of Model Exported from COBRA Toolbox translated to bigg (mergem v1.1.0) (felipeg210303/GEMcompare), a genome-scale metabolic model of an organism or community that the file does not name: 3 reactions.
The model file names no subsystems; reactions are grouped by the subsystem or pathway that their identifiers have in BiGG, VMH, KEGG or MetaCyc, so a group may be only a fragment of its pathway.

- 2 D-Alanine + ATP <=> ADP + D-Alanyl-D-alanine + H+ + Phosphate in the cytoplasm. D-alanine-D-alanine ligase (reversible), no gene assigned.
- L-Asparagine + H2O => L-Aspartate + Ammonium in the cytoplasm. L-asparaginase (EC 3.5.1.1, 3.5.1.38, 3.5.5.4), no gene assigned.
- D-Aspartate <=> L-Aspartate in the cytoplasm. Aspartate racemase (EC 5.1.1.13), no gene assigned.

Subsystem: Alanine and Aspartate Metabolism